1393034.3 (emmamglass/ProbioticsAndWomensHealth): Cysteine and methionine metabolism
Organism: Atopobium deltae
22 reactions and 13 genes.
The model file names no subsystems; reactions are grouped by the subsystem or pathway that their identifiers have in BiGG, VMH, KEGG or MetaCyc, so a group may be only a fragment of its pathway.
Identifiers like ols:Olsu_1081 are KEGG genes, often of other species, which seem to stand in for this genome's matching genes.

- L-Serine ⇌ Dehydroalanine + H2O in the cytosol. L-Serine hydro-lyase (deaminating) (EC 4.3.1.17), encoded by ols:Olsu_1081.
- Succinyl-CoA + L-Homoserine → O-Succinyl-L-homoserine + CoA in the cytosol. Homoserine O-Succinyltransferase (EC 2.3.1.46), encoded by mcub:MCBB_1047.
- H2O + O-Succinyl-L-homoserine → NH3 + Succinate + H+ + 2-Oxobutyrate in the cytosol. METBALT-RXN (EC 2.5.1.48, 4.3.1.-), encoded by olo:ADJ70_08410.
- L-Cysteine + O-Succinyl-L-homoserine → Succinate + H+ + (2R)-2-azaniumyl-4-{[(2R)-2-azaniumyl-2-carboxylatoethyl]sulfanyl}butanoate in the cytosol. O-Succinylhomoserine (Thiol)-Lyase (EC 2.5.1.48, 4.2.99.9), encoded by olo:ADJ70_08410.
- (2R)-2-azaniumyl-4-{[(2R)-2-azaniumyl-2-carboxylatoethyl]sulfanyl}butanoate + H2O → Homocysteine + NH3 + Pyruvate in the cytosol. Beta-cystathionase (EC 4.4.1.8), encoded by ols:Olsu_0938 or lrl:LC705_00462.
- L-Cystine + H2O ⇌ Thiocysteine + NH3 + Pyruvate in the cytosol. L-Cystine L-Cysteine-Lyase (Deaminating) (EC 4.4.1.1, 4.4.1.8), encoded by ols:Olsu_0938 or lrl:LC705_00462.
- 5-Methyltetrahydrofolate + Homocysteine ⇌ L-Methionine + Tetrahydrofolate in the cytosol. 5-Methyltetrahydrofolate:L-homocysteine S-methyltransferase (EC 2.1.1.13), no gene assigned.
- 4-methylthio 2-oxobutyrate + L-Glutamate ⇌ L-Methionine + 2-Oxoglutarate in the cytosol. 2-keto-4-methylthiobutyrate transamination (EC 2.6.1.5, 2.6.1.57), encoded by mdv:C5Q96_00430.
- L-Cysteate + 2-Oxoglutarate ⇌ 3-Sulfopyruvate + L-Glutamate in the cytosol. L-Cysteate:2-oxoglutarate aminotransferase (EC 2.6.1.1), encoded by pcat:Pcatena_15420.
- 3-Sulfinoalanine + 2-Oxoglutarate ⇌ 3-Sulfinopyruvate + L-Glutamate in the cytosol. 3-Sulfino-L-Alanine:2-Oxoglutarate Aminotransferase (EC 2.6.1.1), encoded by pcat:Pcatena_15420.
- L-Glutamate + Mercaptopyruvate ⇌ 2-Oxoglutarate + L-Cysteine in the cytosol. CGT (EC 2.6.1.1, 2.6.1.3), encoded by pcat:Pcatena_15420.
- H2O + L-Cysteine → H2S + NH3 + Pyruvate + H+ in the cytosol. L-Cysteine Hydrogen-Sulfide-Lyase (Deaminating; Pyruvate-Forming) (EC 4.1.99.1, 4.4.1.1, 4.4.1.28), encoded by ols:Olsu_0938 or lrl:LC705_00462.
- L-Cysteine + O-Acetyl-L-homoserine → Acetate + H+ + Cystathionine in the cytosol. O-Acetyl-L-Homoserine Succinate-Lyase (Adding Cysteine) (EC 2.5.1.48), encoded by olo:ADJ70_08410.
- H2O + ATP + L-Methionine → Phosphate + PPi + S-Adenosyl-L-methionine + H+ in the cytosol. Methionine Adenosyltransferase (EC 2.5.1.6), encoded by apv:Apar_0501.
- DNA cytosine + S-Adenosyl-L-methionine ⇌ DNA 5-methylcytosine + S-Adenosyl-homocysteine + H+ in the cytosol. DNA (cytosine-5-)-methyltransferase (EC 2.1.1.37), encoded by ank:AnaeK_3948.
- H2O + S-Adenosyl-homocysteine ⇌ S-Ribosylhomocysteine + Adenine in the cytosol. S-Adenosyl-L-homocysteine homocysteinylribohydrolase (EC 3.2.2.9), encoded by bpb:bpr_I0034.
- H2O + 5-Methylthioadenosine ⇌ 5-Methylthio-D-ribose + Adenine in the cytosol. 5'-methylthioadenosine nucleosidase (EC 3.2.2.16, 3.2.2.9), encoded by bpb:bpr_I0034.
- S-Ribosylhomocysteine → N-(3-Oxododecanoyl)homoserine lactone + Homocysteine in the cytosol. S-(5-deoxy-D-ribos-5-yl)-L-homocysteine homocysteine-lyase[(4S)-4,5-dihydroxypentan-2,3-dione-forming] (EC 4.4.1.21), encoded by ols:Olsu_1458.
- Acetyl-CoA + L-Homoserine → O-Acetyl-L-homoserine + CoA in the cytosol. Acetyl-CoA:L-homoserine O-acetyltransferase (EC 2.3.1.31), encoded by mcub:MCBB_1047.
- 3-Mercaptolactate + NAD ⇌ Mercaptopyruvate + NADH + H+ in the cytosol. 3-Mercaptolactate:NAD+ oxidoreductase (EC 1.1.1.27), encoded by apv:Apar_0054.
- Putrescine + S-Adenosylmethioninamine ⇌ H+ + 5-Methylthioadenosine + Spermidine in the cytosol. Putrescine Aminopropyltransferase (EC 2.5.1.16), encoded by pcat:Pcatena_13320.
- Spermine + H+ + 5-Methylthioadenosine ⇌ Spermidine + S-Adenosylmethioninamine in the cytosol. S-Adenosylmethioninamine:Spermidine 3-Aminopropyltransferase (EC 2.5.1.16, 2.5.1.22), encoded by pcat:Pcatena_13320.

Genes: pcat:Pcatena_13320, ols:Olsu_1081, mcub:MCBB_1047, ols:Olsu_0938, lrl:LC705_00462, mdv:C5Q96_00430, apv:Apar_0054, ank:AnaeK_3948, ols:Olsu_1458, olo:ADJ70_08410, pcat:Pcatena_15420, apv:Apar_0501, bpb:bpr_I0034